PEP-dependent transporter in an organism or community that the file does not name
Subsystem of SRR9220573.asm1 (Gibbons-Lab/2021_microbiome_course_data), a genome-scale metabolic model of an organism or community that the file does not name. It holds 5 reactions and 14 genes.
The model file names no subsystems; reactions are grouped by the subsystem or pathway that their identifiers have in BiGG, VMH, KEGG or MetaCyc, so a group may be only a fragment of its pathway.

reaction | equation | compartment | EC | gene rule | PMID
CELLBpts_2 | Cellobiose [extracellular space] + 2 H+ [cytosol] + Phosphoenolpyruvate [cytosol] -> Cellobiose 6 phosphate C12H21O14P [cytosol] + Pyruvate [cytosol] | several | - | k141_16_121 or (k141_12_92 and k141_9_165) or (k141_16_121 and k141_8_20) or (k141_12_92 and k141_8_20 and k141_9_163) | -
DACHpts | Diacetylchitobiose [extracellular space] + Phosphoenolpyruvate [cytosol] -> Diacetylchitobiose-6-phosphate [cytosol] + Pyruvate [cytosol] | several | - | k141_16_121 and k141_8_20 and k141_9_163 | -
GLCADpts | Alpha D-glucose [extracellular space] + Phosphoenolpyruvate [cytosol] -> Alpha-D-glucose 6 phosphate [cytosol] + Pyruvate [cytosol] | several | - | k141_36_206 or k141_39_294 or (k141_12_155 and k141_39_294) or (k141_12_155 and k141_9_33) | -
D-sorbitol transport via PEP:Pyr PTS | Phosphoenolpyruvate [cytosol] + D-Sorbitol [extracellular space] -> Pyruvate [cytosol] + D-Sorbitol 6-phosphate [cytosol] | several | - | k141_12_156 or (k141_16_406 and k141_16_407) or (k141_16_406 and k141_16_407 and k141_16_408) | -
TGTpts | Phosphoenolpyruvate [cytosol] + Tagatose [extracellular space] -> Pyruvate [cytosol] + D-Tagatose 6-phosphate [cytosol] | several | - | k141_12_404 | -